AGORA2 Streptococcus mutans TCI 51: Glyoxylate and dicarboxylate metabolism
Organism: Streptococcus mutans TCI 51
3 reactions and 5 genes.

- CO2 + glycolaldehyde => H+ + 3-hydroxypyruvate in the cytosol. Glycoaldehyde:CO2 ligase (EC 4.1.1.40), encoded by WP_002263342.1 or K55_RS0103060.
- ATP + D-glycerate => D-Glycerate 2-phosphate + ADP + H+ in the cytosol. Glycerate Kinase (EC 2.7.1.165, 2.7.1.31), encoded by K55_RS0104260.
- 2-phosphonatoglycolate(3-) + H2O => glycolate + phosphate in the cytosol. Phosphoglycolate Phosphatase (EC 3.1.3.18), encoded by I6L88_RS03245 [WP_002263190.1] or K55_RS0105670.

Genes: WP_002263342.1, K55_RS0103060, K55_RS0104260, I6L88_RS03245, K55_RS0105670